AGORA2 Pseudomonas stutzeri 28a24: Starch and sucrose metabolism
Organism: Pseudomonas stutzeri 28a24
16 reactions and 14 genes.
Reactions are grouped by the subsystem they have in other AGORA2 strains.

reaction | equation | compartment | EC | gene rule | PMID
Alpha-Amylase, Extracellular (Strch1 -> Strch2), periplasmatic | 8 Water + starch, structure 1 (1,6-{7[1,4-Glc], 4[1,4-Glc]}) -> 8 D-glucose + starch, structure 2 (1,6-{2[1,4-Glc], [1,4-Glc]}) | periplasm | - | - | -
Oligo-1, 6-Glucosidase (Strch2 ->Strch3), Extracellular, periplasmatic | Water + starch, structure 2 (1,6-{2[1,4-Glc], [1,4-Glc]}) -> D-glucose + Maltose | periplasm | - | - | -
1,4-beta-D-Glucan glucohydrolase, reversible | cellobiose + Water <-> 2 beta D-glucose | cytoplasm | 3.2.1.21 | Pseudomonas_stutzeri_28a24__.RAST.CDS.2933 | -
glycogen synthase (ADPGlc) | ADP alpha-D-glucoside(2-) -> ADP + Glycogen + proton | cytoplasm | 2.4.1.21 | Pseudomonas_stutzeri_28a24__.RAST.CDS.2297 | -
glycogen phosphorylase | Glycogen + hydrogenphosphate -> D-Glucose 1-phosphate | cytoplasm | - | Pseudomonas_stutzeri_28a24__.RAST.CDS.238 | -
maltose-6-phosphate hydrolase | Water + Maltose 6-phosphate -> D-Glucose 6-phosphate + D-glucose | cytoplasm | 3.2.1.122 | - | -
alpha,alpha-trehalose-phosphate synthase (UDP-forming) | D-Glucose 6-phosphate + UDPglucose -> proton + alpha,alpha-Trehalose 6-phosphate + UDP | cytoplasm | 2.4.1.15 | Pseudomonas_stutzeri_28a24__.RAST.CDS.3357 | -
trehalose-phosphatase | Water + alpha,alpha-Trehalose 6-phosphate -> hydrogenphosphate + Trehalose | cytoplasm | 3.1.3.12 | Pseudomonas_stutzeri_28a24__.RAST.CDS.315 or Pseudomonas_stutzeri_28a24__.RAST.CDS.3358 | -
maltose trehalose isomerase | Trehalose <-> Maltose | cytoplasm | 5.4.99.16 | Pseudomonas_stutzeri_28a24__.RAST.CDS.445 or Pseudomonas_stutzeri_28a24__.RAST.CDS.2313 or Pseudomonas_stutzeri_28a24__.RAST.CDS.40 | -
Amylomaltase (maltotriose) | Maltose + maltotriose -> D-glucose + Maltotetraose | cytoplasm | 2.4.1.25 | Pseudomonas_stutzeri_28a24__.RAST.CDS.2299 | -
Amylomaltase (maltotetraose) | Maltose + Maltotetraose -> D-glucose + maltopentaose | cytoplasm | 2.4.1.25 | Pseudomonas_stutzeri_28a24__.RAST.CDS.2299 | -
Amylomaltase (maltopentaose) | Maltose + maltopentaose -> D-glucose + Maltohexaose | cytoplasm | 2.4.1.25 | Pseudomonas_stutzeri_28a24__.RAST.CDS.2299 | -
Amylomaltase (maltohexaose) | Maltose + Maltohexaose -> D-glucose + maltoheptaose | cytoplasm | 2.4.1.25 | Pseudomonas_stutzeri_28a24__.RAST.CDS.2299 | -
Alpha-Glucosidase | Water + Maltose -> 2 D-glucose | cytoplasm | 3.2.1.20 | Pseudomonas_stutzeri_28a24__.RAST.CDS.446 or Pseudomonas_stutzeri_28a24__.RAST.CDS.1521 | -
maltose O-acetyltransferase | Acetyl-CoA + Maltose <-> Acetyl-maltose + Coenzyme A | cytoplasm | 2.3.1.79 | Pseudomonas_stutzeri_28a24__.RAST.CDS.1519 | -
Alpha, Alpha-Trehalase | Water + Trehalose -> 2 D-glucose | cytoplasm | 3.2.1.28 | Pseudomonas_stutzeri_28a24__.RAST.CDS.3921 | -

Genes: Pseudomonas_stutzeri_28a24__.RAST.CDS.2299, Pseudomonas_stutzeri_28a24__.RAST.CDS.2933, Pseudomonas_stutzeri_28a24__.RAST.CDS.238, Pseudomonas_stutzeri_28a24__.RAST.CDS.2297, Pseudomonas_stutzeri_28a24__.RAST.CDS.446, Pseudomonas_stutzeri_28a24__.RAST.CDS.1521, Pseudomonas_stutzeri_28a24__.RAST.CDS.1519, Pseudomonas_stutzeri_28a24__.RAST.CDS.445, Pseudomonas_stutzeri_28a24__.RAST.CDS.2313, Pseudomonas_stutzeri_28a24__.RAST.CDS.40, Pseudomonas_stutzeri_28a24__.RAST.CDS.315, Pseudomonas_stutzeri_28a24__.RAST.CDS.3358, Pseudomonas_stutzeri_28a24__.RAST.CDS.3357, Pseudomonas_stutzeri_28a24__.RAST.CDS.3921